One subsystem of Lactobacillus fermentum strain 90 TC-4 (Tjmoutinho/Lactobacillus), a genome-scale metabolic model of Limosilactobacillus fermentum: 11 reactions and 6 genes.
The model file names no subsystems; reactions are grouped by the subsystem or pathway that their identifiers have in BiGG, VMH, KEGG or MetaCyc, so a group may be only a fragment of its pathway.

reaction | equation | compartment | EC | gene rule | PMID
ATP:pantothenate 4'-phosphotransferase | ATP + PAN <-> ADP + H+ + 4-phosphopantothenate | cytosol | 2.7.1.33 | 1613__SBML_DOT*SBML_DOT__peg_._1671 or 1613__SBML_DOT*SBML_DOT__peg_._1671 | -
(R)-4'-Phosphopantothenate:L-cysteine ligase | CTP + L-Cysteine + 4-phosphopantothenate -> PPi + CMP + 2 H+ + (R)-4'-Phosphopantothenoyl-L-cysteine | cytosol | 6.3.2.5 | 1613__SBML_DOT*SBML_DOT__peg_._1383 | -
ATP:pantothenate 4'-phosphotransferase | ATP + N-Pantothenoylcysteine <-> ADP + H+ + (R)-4'-Phosphopantothenoyl-L-cysteine | cytosol | 2.7.1.33 | 1613__SBML_DOT*SBML_DOT__peg_._1671 | -
N-[(R)-4'-Phosphopantothenoyl]-L-cysteine carboxy-lyase | H+ + (R)-4'-Phosphopantothenoyl-L-cysteine -> CO2 + Phosphopantetheine | cytosol | 4.1.1.36 | 1613__SBML_DOT*SBML_DOT__peg_._1383 and 1613__SBML_DOT*SBML_DOT__peg_._1383 | -
ATP:pantetheine-4'-phosphate adenylyltransferase | ATP + Phosphopantetheine <-> PPi + Dephospho-CoA | cytosol | 2.7.7.3 | 1613__SBML_DOT*SBML_DOT__peg_._824 | -
ATP:dephospho-CoA 3'-phosphotransferase | ATP + Dephospho-CoA -> ADP + CoA + H+ | cytosol | 2.7.1.24 | 1613__SBML_DOT*SBML_DOT__peg_._1141 | -
ATP:pantothenate 4'-phosphotransferase | ATP + Pantetheine <-> ADP + H+ + Phosphopantetheine | cytosol | 2.7.1.33, 2.7.1.34 | 1613__SBML_DOT*SBML_DOT__peg_._1671 | -
[Acyl-carrier-protein] 4'-pantetheine-phosphohydrolase | 2 H+ + Phosphopantetheine + apo-ACP -> H2O + ACP | cytosol | 3.1.4.14 | - | -
(R)-4'-Phosphopantothenate:L-cysteine ligase | ATP + L-Cysteine + 4-phosphopantothenate -> PPi + AMP + 2 H+ + (R)-4'-Phosphopantothenoyl-L-cysteine | cytosol | 6.3.2.5, 6.3.2.51 | 1613__SBML_DOT*SBML_DOT__peg_._1383 | -
(R)-Pantoate:NADP+ 2-oxidoreductase | NADP + Pantoate <-> NADPH + H+ + 2-Dehydropantoate | cytosol | 1.1.1.169 | 1613__SBML_DOT*SBML_DOT__peg_._1924 or 1613__SBML_DOT*SBML_DOT__peg_._1924 | -
5,10-Methylenetetrahydrofolate:3-methyl-2-oxobutanoate hydroxymethyltransferase | H2O + 3-Methyl-2-oxobutanoate + 5-10-Methylenetetrahydrofolate <-> Tetrahydrofolate + 2-Dehydropantoate | cytosol | 2.1.2.11 | 1613__SBML_DOT*SBML_DOT__peg_._14 | -

Subsystem: Pantothenate and CoA biosynthesis